A KEGG organism pathway
Organism: Citrobacter sp. LUTT5 (Prokaryotes > Bacteria > Enterobacteria > Citrobacter)
The steps and any description are KEGG's general ones. This genome's genes are matched to them by orthology.
Only part of this genome's gene assignments is listed here.

Reactions
  3-[(3aS,4S,5R,7aS)-5-Hydroxy-7a-methyl-1-oxooctahydro-1H-inden-4-yl]-3-oxopropanoyl-CoA => Acetyl-CoA + (3aS,4S,5R,7aS)-5-Hydroxy-7a-methyl-1-oxooctahydro-1H-indene-4-carboxyl-CoA. 3-[(3aS,4S,5R,7aS)-5-Hydroxy-7a-methyl-1-oxooctahydro-1H-inden-4-yl]-3-oxopropanoyl-CoA + CoA <=> (3aS,4S,5R,7aS)-5-Hydroxy-7a-methyl-1-oxooctahydro-1H-indene-4-carboxyl-CoA + Acetyl-CoA (R13479, EC 2.3.1.16). Catalysed by acetyl-CoA acyltransferase: fadI (GUC46_07345), fadA (GUC46_23270).
  9-Carboxy-6-methyl-3,7-dioxononanoyl-CoA => Acetyl-CoA + 7-Carboxy-4-methyl-5-oxoheptanoyl-CoA. 9-Carboxy-6-methyl-3,7-dioxononanoyl-CoA + CoA <=> 7-Carboxy-4-methyl-5-oxoheptanoyl-CoA + Acetyl-CoA (R13483, EC 2.3.1.16). Catalysed by acetyl-CoA acyltransferase: fadI, fadA.
  3,24-Dioxocholest-4-en-26-oyl-CoA => Propanoyl-CoA + 3-Oxochol-4-en-24-oyl-CoA. 3,24-Dioxocholest-4-en-26-oyl-CoA + CoA <=> 3-Oxochol-4-en-24-oyl-CoA + Propanoyl-CoA (R13467, EC 2.3.1.16). Catalysed by acetyl-CoA acyltransferase: fadI, fadA.
  3,22-Dioxochol-4-en-24-oyl-CoA => Acetyl-CoA + 3-Oxopregnene-20-carboxyl-CoA. 3,22-Dioxochol-4-en-24-oyl-CoA + CoA <=> 3-Oxopregnene-20-carboxyl-CoA + Acetyl-CoA (R13471, EC 2.3.1.16). Catalysed by acetyl-CoA acyltransferase: fadI, fadA.

Name of this pathway: Steroid degradation - Citrobacter sp. LUTT5
KEGG pathway citr00984
Class: Metabolism > Xenobiotics biodegradation and metabolism
